Pathway: Lysine biosynthesis - Streptomyces sp. ICC4
KEGG pathway stic00300
Organism: Streptomyces sp. ICC4 (Prokaryotes > Bacteria > Actinomycetota > Streptomyces)
The steps and any description are KEGG's general ones. This genome's genes are matched to them by orthology.
Only part of this genome's gene assignments is listed here.
Class: Metabolism > Amino acid metabolism

Lysine biosynthesis, succinyl-DAP pathway, aspartate => lysine (module M00016, complete in this genome):
1. L-Aspartate => 4-Phospho-L-aspartate. ATP + L-Aspartate <=> ADP + 4-Phospho-L-aspartate (R00480, EC 2.7.2.4). Catalysed by aspartate kinase: DRB89_29730.
2. 4-Phospho-L-aspartate => L-Aspartate 4-semialdehyde. L-Aspartate 4-semialdehyde + Orthophosphate + NADP+ <=> 4-Phospho-L-aspartate + NADPH + H+ (R02291, EC 1.2.1.11). Catalysed by aspartate-semialdehyde dehydrogenase: DRB89_13130, DRB89_29725.
3. L-Aspartate 4-semialdehyde => (2S,4S)-4-Hydroxy-2,3,4,5-tetrahydrodipicolinate. L-Aspartate 4-semialdehyde + Pyruvate <=> (2S,4S)-4-Hydroxy-2,3,4,5-tetrahydrodipicolinate + H2O (R10147, EC 4.3.3.7). Catalysed by 4-hydroxy-tetrahydrodipicolinate synthase: DRB89_17435, DRB89_30740, dapA (DRB89_32605).
4. (2S,4S)-4-Hydroxy-2,3,4,5-tetrahydrodipicolinate => 2,3,4,5-Tetrahydrodipicolinate. 2,3,4,5-Tetrahydrodipicolinate + NAD+ + H2O <=> (2S,4S)-4-Hydroxy-2,3,4,5-tetrahydrodipicolinate + NADH + H+ (R04198, EC 1.17.1.8). Catalysed by 4-hydroxy-tetrahydrodipicolinate reductase: DRB89_32585. Alternatively: 2,3,4,5-Tetrahydrodipicolinate + NADP+ + H2O <=> (2S,4S)-4-Hydroxy-2,3,4,5-tetrahydrodipicolinate + NADPH + H+ (R04199, EC 1.17.1.8). Catalysed by 4-hydroxy-tetrahydrodipicolinate reductase: DRB89_32585.
5. 2,3,4,5-Tetrahydrodipicolinate => N-Succinyl-2-L-amino-6-oxoheptanedioate. Succinyl-CoA + 2,3,4,5-Tetrahydrodipicolinate + H2O <=> CoA + N-Succinyl-2-L-amino-6-oxoheptanedioate (R04365, EC 2.3.1.117). Catalysed by 2,3,4,5-tetrahydropyridine-2,6-dicarboxylate N-succinyltransferase: dapD (DRB89_19445).
6. N-Succinyl-2-L-amino-6-oxoheptanedioate <=> N-Succinyl-LL-2,6-diaminoheptanedioate. N-Succinyl-LL-2,6-diaminoheptanedioate + 2-Oxoglutarate <=> N-Succinyl-2-L-amino-6-oxoheptanedioate + L-Glutamate (R04475, EC 2.6.1.17). Catalysed by acetylornithine/N-succinyldiaminopimelate aminotransferase: DRB89_05225, DRB89_05645; N-succinyldiaminopimelate aminotransferase: DRB89_03680.
7. N-Succinyl-LL-2,6-diaminoheptanedioate => LL-2,6-Diaminoheptanedioate. N-Succinyl-LL-2,6-diaminoheptanedioate + H2O <=> Succinate + LL-2,6-Diaminoheptanedioate (R02734, EC 3.5.1.18). Catalysed by succinyl-diaminopimelate desuccinylase: DRB89_07765.
8. LL-2,6-Diaminoheptanedioate <=> meso-2,6-Diaminoheptanedioate (R02735, EC 5.1.1.7). Catalysed by diaminopimelate epimerase: DRB89_27245.
9. meso-2,6-Diaminoheptanedioate => L-Lysine. meso-2,6-Diaminoheptanedioate <=> L-Lysine + CO2 (R00451, EC 4.1.1.20). Catalysed by diaminopimelate decarboxylase: lysA (DRB89_01580), lysA (DRB89_24120), lysA (DRB89_27150), DRB89_30820, DRB89_31630.

Further reactions:
  meso-2,6-Diaminoheptanedioate => UDP-N-acetylmuramoyl-L-alanyl-gamma-D-glutamyl-meso-2,6-diaminopimelate. ATP + UDP-N-acetylmuramoyl-L-alanyl-D-glutamate + meso-2,6-Diaminoheptanedioate <=> ADP + Orthophosphate + UDP-N-acetylmuramoyl-L-alanyl-gamma-D-glutamyl-meso-2,6-diaminopimelate (R02788, EC 6.3.2.13). Catalysed by UDP-N-acetylmuramoyl-L-alanyl-D-glutamate--2,6-diaminopimelate ligase: DRB89_10845, DRB89_16365.
  UDP-N-acetylmuramoyl-L-alanyl-gamma-D-glutamyl-meso-2,6-diaminopimelate => UDP-N-acetylmuramoyl-L-alanyl-D-glutamyl-6-carboxy-L-lysyl-D-alanyl-D-alanine. ATP + UDP-N-acetylmuramoyl-L-alanyl-gamma-D-glutamyl-meso-2,6-diaminopimelate + D-Alanyl-D-alanine <=> ADP + Orthophosphate + UDP-N-acetylmuramoyl-L-alanyl-D-glutamyl-6-carboxy-L-lysyl-D-alanyl-D-alanine (R04617, EC 6.3.2.10). Catalysed by UDP-N-acetylmuramoyl-tripeptide--D-alanyl-D-alanine ligase: DRB89_16370.
  L-Homoserine <=> L-Aspartate 4-semialdehyde. L-Homoserine + NAD+ <=> L-Aspartate 4-semialdehyde + NADH + H+ (R01773, EC 1.1.1.3). Catalysed by homoserine dehydrogenase: DRB89_01575.
  L-Homoserine <=> L-Aspartate 4-semialdehyde. L-Homoserine + NADP+ <=> L-Aspartate 4-semialdehyde + NADPH + H+ (R01775, EC 1.1.1.3). Catalysed by homoserine dehydrogenase: DRB89_01575.

Modules complete in this genome:
  Lysine biosynthesis, succinyl-DAP pathway, aspartate => lysine (M00016)
